259.5 (emmamglass/ProbioticsAndWomensHealth): Fatty acid biosynthesis
Organism: Sphingobacterium thalpophilum
35 reactions and 36 genes.
The model file names no subsystems; reactions are grouped by the subsystem or pathway that their identifiers have in BiGG, VMH, KEGG or MetaCyc, so a group may be only a fragment of its pathway.
Gene identifiers with a prefix, such as win:WPG_0611, appear to be sequence matches in KEGG and can belong to other species.

1. (3R)-3-Hydroxypalmitoyl-[acyl-carrier-protein]:NADP+ oxidoreductase, EC 1.1.1.100, 2.3.1.85, 2.3.1.86
   NADP + R-3-hydroxypalmitoyl-acyl-carrierprotein- + 2 H+ ⇌ NADPH + 3-oxohexadecanoyl-acp  (cytosol)
   Genes: win:WPG_0611 or orb:IPMB12_03835 or sale:EPH95_15315 or carc:NY10_475 or cdiv:CPM_0324 or lao:AOX59_14445 or stha:NCTC11429_03452 or stha:NCTC11429_05055 or rbar:AWN76_013515 or plw:D5F53_31075 or stha:NCTC11429_04296 or pcz:PCL1606_04840 or dwd:DSCW_59060 or cyt:cce_2748 or pne:Pnec_0235 or cbe:Cbei_3904 or stha:NCTC11429_02548

2. 3-oxoacyl-[acyl-carrier-protein] synthase, EC 2.3.1.179, 2.3.1.180, 2.3.1.41
   Myristoyl-ACP + Malonyl-acyl-carrierprotein- ⇌ CO2 + 3-oxohexadecanoyl-acp + ACP  (cytosol)
   Genes: stha:NCTC11429_04221 or stha:NCTC11429_01073 or fpsz:AMR72_17450 or fjo:Fjoh_4313 or acy:Anacy_3151

3. 3-oxo-hexanoyl-[acyl-carrier protein] synthase, EC 2.3.1.179, 2.3.1.180, 2.3.1.41
   Butyryl-ACP + Malonyl-acyl-carrierprotein- ⇌ ACP + CO2 + 3-Oxohexanoyl-[acp]  (cytosol)
   Genes: stha:NCTC11429_04221 or stha:NCTC11429_01073 or fpsz:AMR72_17450 or fjo:Fjoh_4313 or acy:Anacy_3151

4. 3-Hydroxyhexanoyl-[Acyl-Carrier Protein] Reductase, EC 1.1.1.100, 2.3.1.85, 2.3.1.86
   D-3-Hydroxyhexanoyl-[acp] + NADP ⇌ 3-Oxohexanoyl-[acp] + NADPH  (cytosol)
   Genes: win:WPG_0611 or orb:IPMB12_03835 or sale:EPH95_15315 or carc:NY10_475 or cdiv:CPM_0324 or lao:AOX59_14445 or stha:NCTC11429_03452 or stha:NCTC11429_05055 or rbar:AWN76_013515 or plw:D5F53_31075 or stha:NCTC11429_04296 or pcz:PCL1606_04840 or dwd:DSCW_59060 or cyt:cce_2748 or pne:Pnec_0235 or cbe:Cbei_3904 or stha:NCTC11429_02548

5. 3-oxo-decanoyl-[acyl-carrier protein] synthase, EC 2.3.1.179, 2.3.1.180, 2.3.1.41
   Octanoyl-ACP + Malonyl-acyl-carrierprotein- ⇌ CO2 + 3-oxodecanoyl-acp + ACP  (cytosol)
   Genes: stha:NCTC11429_04221 or stha:NCTC11429_01073 or fpsz:AMR72_17450 or fjo:Fjoh_4313 or acy:Anacy_3151

6. (3R)-3-Hydroxydecanoyl-[acyl-carrier-protein]:NADP+ oxidoreductase, EC 1.1.1.100, 2.3.1.85, 2.3.1.86
   (R)-3-Hydroxydecanoyl-[acyl-carrier protein] + NADP ⇌ 3-oxodecanoyl-acp + NADPH + H+  (cytosol)
   Genes: win:WPG_0611 or orb:IPMB12_03835 or sale:EPH95_15315 or carc:NY10_475 or cdiv:CPM_0324 or lao:AOX59_14445 or stha:NCTC11429_03452 or stha:NCTC11429_05055 or rbar:AWN76_013515 or plw:D5F53_31075 or stha:NCTC11429_04296 or pcz:PCL1606_04840 or dwd:DSCW_59060 or cyt:cce_2748 or pne:Pnec_0235 or cbe:Cbei_3904 or stha:NCTC11429_02548

7. Beta-Ketoacyl-Acp Synthetase, EC 2.3.1.179, 2.3.1.180, 2.3.1.41
   Dodecanoyl-ACP + Malonyl-acyl-carrierprotein- ⇌ CO2 + 3-oxotetradecanoyl-acp + ACP  (cytosol)
   Genes: stha:NCTC11429_04221 or stha:NCTC11429_01073 or fpsz:AMR72_17450 or fjo:Fjoh_4313 or acy:Anacy_3151

8. 3-Oxo-Meristoyl-[Acyl-Carrier Protein] Reductase, EC 1.1.1.100, 2.3.1.85, 2.3.1.86
   HMA + NADP ⇌ 3-oxotetradecanoyl-acp + NADPH  (cytosol)
   Genes: win:WPG_0611 or orb:IPMB12_03835 or sale:EPH95_15315 or carc:NY10_475 or cdiv:CPM_0324 or lao:AOX59_14445 or stha:NCTC11429_03452 or stha:NCTC11429_05055 or rbar:AWN76_013515 or plw:D5F53_31075 or stha:NCTC11429_04296 or pcz:PCL1606_04840 or dwd:DSCW_59060 or cyt:cce_2748 or pne:Pnec_0235 or cbe:Cbei_3904 or stha:NCTC11429_02548

9. 3-oxo-octanoyl-[acyl-carrier protein] synthase, EC 2.3.1.179, 2.3.1.180, 2.3.1.41
   Hexanoyl-ACP + H+ + Malonyl-acyl-carrierprotein- ⇌ CO2 + 3-oxooctanoyl-acp + ACP  (cytosol)
   Genes: stha:NCTC11429_04221 or stha:NCTC11429_01073 or fpsz:AMR72_17450 or fjo:Fjoh_4313 or acy:Anacy_3151

10. (3R)-3-Hydroxyoctanoyl-[acyl-carrier-protein]:NADP+ oxidoreductase, EC 1.1.1.100, 2.3.1.85, 2.3.1.86
   (R)-3-Hydroxyoctanoyl-[acyl-carrier protein] + NADP ⇌ 3-oxooctanoyl-acp + NADPH + H+  (cytosol)
   Genes: win:WPG_0611 or orb:IPMB12_03835 or sale:EPH95_15315 or carc:NY10_475 or cdiv:CPM_0324 or lao:AOX59_14445 or stha:NCTC11429_03452 or stha:NCTC11429_05055 or rbar:AWN76_013515 or plw:D5F53_31075 or stha:NCTC11429_04296 or pcz:PCL1606_04840 or dwd:DSCW_59060 or cyt:cce_2748 or pne:Pnec_0235 or cbe:Cbei_3904 or stha:NCTC11429_02548

11. Acetoacetyl-[Acyl-Carrier Protein] Synthase, EC 2.3.1.179, 2.3.1.180, 2.3.1.41
   Acetyl-ACP + Malonyl-acyl-carrierprotein- ⇌ CO2 + Acetoacetyl-ACP + ACP  (cytosol)
   Genes: stha:NCTC11429_04221 or stha:NCTC11429_01073 or fpsz:AMR72_17450 or fjo:Fjoh_4313 or acy:Anacy_3151

12. (3R)-3-Hydroxybutanoyl-[acyl-carrier protein]:NADP+ oxidoreductase, EC 1.1.1.100, 2.3.1.85, 2.3.1.86
   (R)-3-Hydroxybutanoyl-[acyl-carrier protein] + NADP ⇌ Acetoacetyl-ACP + NADPH  (cytosol)
   Genes: win:WPG_0611 or orb:IPMB12_03835 or sale:EPH95_15315 or carc:NY10_475 or cdiv:CPM_0324 or lao:AOX59_14445 or stha:NCTC11429_03452 or stha:NCTC11429_05055 or rbar:AWN76_013515 or plw:D5F53_31075 or stha:NCTC11429_04296 or pcz:PCL1606_04840 or dwd:DSCW_59060 or cyt:cce_2748 or pne:Pnec_0235 or cbe:Cbei_3904 or stha:NCTC11429_02548

13. 3-oxo-dodecanoyl-[acyl-carrier protein] synthase, EC 2.3.1.179, 2.3.1.180, 2.3.1.41
   Decanoyl-ACP + Malonyl-acyl-carrierprotein- ⇌ CO2 + 3-oxododecanoyl-acp + ACP  (cytosol)
   Genes: stha:NCTC11429_04221 or stha:NCTC11429_01073 or fpsz:AMR72_17450 or fjo:Fjoh_4313 or acy:Anacy_3151

14. 3-Oxo-Dodecanoyl-[Acyl-Carrier Protein] Reductase, EC 1.1.1.100, 2.3.1.85, 2.3.1.86
   D-3-Hydroxydodecanoyl-[acp] + NADP ⇌ 3-oxododecanoyl-acp + NADPH  (cytosol)
   Genes: win:WPG_0611 or orb:IPMB12_03835 or sale:EPH95_15315 or carc:NY10_475 or cdiv:CPM_0324 or lao:AOX59_14445 or stha:NCTC11429_03452 or stha:NCTC11429_05055 or rbar:AWN76_013515 or plw:D5F53_31075 or stha:NCTC11429_04296 or pcz:PCL1606_04840 or dwd:DSCW_59060 or cyt:cce_2748 or pne:Pnec_0235 or cbe:Cbei_3904 or stha:NCTC11429_02548

15. 3-Oxoacyl-[Acyl-Carrier-Protein] Synthase Homolog, EC 2.3.1.-, 2.3.1.179, 2.3.1.41
   hexadecanoyl-acp + H+ + Malonyl-acyl-carrierprotein- ⇌ 3-Oxostearoyl-[acp] + CO2 + ACP  (cytosol)
   Genes: stha:NCTC11429_04221 or stha:NCTC11429_01073 or fpsz:AMR72_17450 or fjo:Fjoh_4313 or acy:Anacy_3151

16. FabD, EC 2.3.1.39, 2.3.1.85, 2.3.1.86
   H+ + Malonyl-CoA + ACP ⇌ CoA + Malonyl-acyl-carrierprotein-  (cytosol)
   Genes: stha:NCTC11429_01683

17. Fatty-Acyl-Acp Hydrolase (N-C8:0), EC 3.1.2.-, 3.1.2.14
   H2O + Octanoyl-ACP ⇌ octanoate + H+ + ACP  (cytosol)
   Genes: stha:NCTC11429_04770 or caw:Q783_08685

18. Fatty-Acyl-Acp Hydrolase (N-C10:0), EC 3.1.2.-, 3.1.2.14
   H2O + Decanoyl-ACP ⇌ Decanoate + H+ + ACP  (cytosol)
   Genes: stha:NCTC11429_04770 or caw:Q783_08685

19. 3.1.2.21-RXN, EC 3.1.2.14
   H2O + Dodecanoyl-ACP ⇌ ddca + H+ + ACP  (cytosol)
   Genes: stha:NCTC11429_04770 or caw:Q783_08685

20. Acyl-Coenzyme A Ligase, EC 6.2.1.3
   Palmitate + ATP + CoA → Palmitoyl-CoA + PPi + AMP + H+  (cytosol)
   Genes: stha:NCTC11429_03062 or stha:NCTC11429_00571 or stha:NCTC11429_04704 or bgm:CAL15_20670

21. ACCOACr, EC 6.4.1.2
   ATP + Acetyl-CoA + H2CO3 → ADP + Phosphate + H+ + Malonyl-CoA  (cytosol)
   Genes: stha:NCTC11429_00595 or stha:NCTC11429_00703 or stha:NCTC11429_00815 or stha:NCTC11429_00702

22. Fatty-Acid Synthase, EC 2.3.1.85, 2.3.1.86, 4.2.1.58
   (R)-3-Hydroxyoctanoyl-[acyl-carrier protein] ⇌ (2E)-Octenoyl-[acp] + H2O  (cytosol)
   Genes: stha:NCTC11429_03602 or stha:NCTC11429_01167

23. Trans Oct-2-Enoyl-[Acp] Reductase, EC 1.3.1.9, 2.3.1.86
   NAD + Octanoyl-ACP ⇌ NADH + H+ + (2E)-Octenoyl-[acp]  (cytosol)
   Genes: stha:NCTC11429_04079

24. Fatty-Acid Synthase, EC 2.3.1.85, 2.3.1.86, 4.2.1.58
   D-3-Hydroxyhexanoyl-[acp] ⇌ (2E)-Hexenoyl-[acp] + H2O  (cytosol)
   Genes: stha:NCTC11429_03602 or stha:NCTC11429_01167

25. Trans Hex-2-Enoyl-[Acp]-Reductase, EC 1.3.1.9, 2.3.1.86
   NAD + Hexanoyl-ACP ⇌ NADH + H+ + (2E)-Hexenoyl-[acp]  (cytosol)
   Genes: stha:NCTC11429_04079

26. Fatty-Acid Synthase, EC 2.3.1.85, 2.3.1.86, 4.2.1.58
   (R)-3-Hydroxydecanoyl-[acyl-carrier protein] ⇌ (2E)-Decenoyl-[acp] + H2O + H+  (cytosol)
   Genes: stha:NCTC11429_03602 or stha:NCTC11429_01167

27. 2enoyl-acp reductase (c10:0), EC 1.3.1.9, 2.3.1.86
   NAD + Decanoyl-ACP ⇌ NADH + 2 H+ + (2E)-Decenoyl-[acp]  (cytosol)
   Genes: stha:NCTC11429_04079

28. Crotonoyl-[Acyl-Carrier-Protein] Hydratase, EC 4.2.1.58
   (R)-3-Hydroxybutanoyl-[acyl-carrier protein] ⇌ But-2-enoyl-[acyl-carrier protein] + H2O  (cytosol)
   Genes: stha:NCTC11429_03602 or stha:NCTC11429_01167

29. 2enoyl-acp reductase (c4:0), EC 1.3.1.9, 2.3.1.86
   NAD + Butyryl-ACP ⇌ NADH + 2 H+ + But-2-enoyl-[acyl-carrier protein]  (cytosol)
   Genes: stha:NCTC11429_04079

30. Fatty-Acid Synthase, EC 2.3.1.85, 2.3.1.86, 4.2.1.58
   D-3-Hydroxydodecanoyl-[acp] ⇌ (2E)-Dodecenoyl-[acp] + H2O  (cytosol)
   Genes: stha:NCTC11429_03602 or stha:NCTC11429_01167

31. Trans Dodec-2-Enoyl-[Acp] Reductase, EC 1.3.1.9, 2.3.1.86
   NAD + Dodecanoyl-ACP ⇌ NADH + 2 H+ + (2E)-Dodecenoyl-[acp]  (cytosol)
   Genes: stha:NCTC11429_04079

32. Fatty-Acid Synthase, EC 2.3.1.85, 2.3.1.86, 4.2.1.59
   HMA ⇌ (2E)-Tetradecenoyl-[acp] + H2O  (cytosol)
   Genes: stha:NCTC11429_03602 or stha:NCTC11429_01167

33. C-acyltransferase(decarboxylating, oxoacyl- and enoyl-reducing), EC 1.3.1.9, 2.3.1.86
   NAD + Myristoyl-ACP ⇌ NADH + 2 H+ + (2E)-Tetradecenoyl-[acp]  (cytosol)
   Genes: stha:NCTC11429_04079

34. Fatty-Acid Synthase, EC 2.3.1.85, 2.3.1.86, 4.2.1.61
   2 H+ + R-3-hydroxypalmitoyl-acyl-carrierprotein- ⇌ (2E)-Hexadecenoyl-[acp] + H2O  (cytosol)
   Genes: stha:NCTC11429_03602 or stha:NCTC11429_01167

35. 2enoyl-acp reductase (c16:0), EC 1.3.1.9, 2.3.1.86
   NAD + hexadecanoyl-acp ⇌ NADH + H+ + (2E)-Hexadecenoyl-[acp]  (cytosol)
   Genes: stha:NCTC11429_04079